Valine, leucine, and isoleucine metabolism in Homo sapiens
Subsystem of blankName (saracardoso/Metabolic_Models), a genome-scale metabolic model of Homo sapiens. It holds 52 reactions and 48 genes.

reaction | equation | compartment | EC | gene rule | PMID
MAR03747 | AKG + valine -> 3-methyl-2-oxobutyrate + glutamate | cytosol | 2.6.1.42 | BCAT1 | -
Formation of 2-Hydroxy-Isovalerate | 3-methyl-2-oxobutyrate + H+ + NADH <-> NAD+ + 2-Hydroxy-Isovalerate | cytosol | 1.1.1.27 | (LDHB and LDHA) or LDHB or LDHA or UEVLD or LDHC or LDHAL6A or LDHAL6B | 1429566
MAR03777 | AKG + isoleucine -> 2-oxo-3-methylvalerate + glutamate | cytosol | 2.6.1.42 | BCAT1 | -
Formation of 2-Hydroxy-3-Methyl-Valerate | 2-oxo-3-methylvalerate + H+ + NADH -> NAD+ + 2-Hydroxy-3-Methyl-Valerate | cytosol | 1.1.1.27 | (LDHB and LDHA) or LDHB or LDHA or UEVLD or LDHC or LDHAL6A or LDHAL6B | 1429566 Closed in the default model.
MAR04797 | 2-methyl-3-oxopropanoate + H2O + NAD+ -> 2 H+ + methylmalonate + NADH | cytosol | 1.2.1.3 | ALDH3A2 or ALDH2 or ALDH1B1 or ALDH9A1 or ALDH7A1 | 10947204, 10989432, 1527093, 16683190, 8120000, 8155713, 8634152, 9787093 Closed in the default model.
MAR06923 | AKG + leucine -> 4-methyl-2-oxopentanoate + glutamate | cytosol | 2.6.1.42, 2.6.1.6 | BCAT1 | -
MAR06924 | 4-methyl-2-oxopentanoate + O2 -> beta-hydroxy-beta-methylbutyrate + CO2 | cytosol | 1.13.11.- | ALOXE3 or ALOX12B or IDO2 | 11027593, 11027593, 11027593, 11027593
MAR03769 | 3-methylcrotonyl-CoA + ubiquinol <-> isovaleryl-CoA + ubiquinone | mitochondria | 1.3.8.4 | IVD | 3597357, 9214289
MAR03773 | 3-methylcrotonyl-CoA + ATP + HCO3- -> 3-methylglutaconyl-CoA + ADP + H+ + Pi | mitochondria | 6.4.1.4 | MCCC1 and MCCC2 | 11401427
MAR03775 | 3-methylglutaconyl-CoA + H2O <-> HMG-CoA | mitochondria | 4.2.1.18 | AUH | 3071703
Formation of 3-Methyl-Glutaconate | 3-methylglutaconyl-CoA + H2O -> CoA + H+ + 3-Methyl-Glutaconate | mitochondria | - | - | 7603789 Closed in the default model.
MAR03790 | 2-methyl-3-oxopropanoate + H2O + O2 -> H+ + H2O2 + methylmalonate | cytosol | 1.2.3.1 | AOX1 | 11569919, 16143537 Closed in the default model.
Glycine N-Acyltransferase, Phenylacetate | glycine + phenylacetyl-CoA -> CoA + H+ + Phenylacetylglycine_phacgly | cytosol | 2.3.1.13 | - | - Closed in the default model.
Formation of 3-Hydroxy-3-Methyl-Glutarate | H2O + HMG-CoA -> CoA + H+ + 3-Hydroxy-3-Methyl-Glutarate | cytosol | - | - | 11755680, 20470824
Formation of 3-Methyl-Glutarate | H+ + NADPH + 3-Methyl-Glutaconate -> NADP+ + 3-Methyl-Glutarate | cytosol | - | - | 20882351, 21050883 Closed in the default model.
Formation of 3-Hydroxy-Isovalerate | H2O + 3-Hydroxyisovaleryl Coenzyme A -> CoA + H+ + 3-Hydroxyisovaleric Acid | mitochondria | - | - | 4684367, 7116632 Closed in the default model.
MAR03206 | 2-methylacetoacetyl-CoA + CoA -> acetyl-CoA + propanoyl-CoA | mitochondria | 2.3.1.16 | HADHA and HADHB and ACAA2 | 10064897, 1121274, 15043762, 2575092, 6378901, 7958339
Acetylation of Isoleucine | acetyl-CoA + isoleucine -> CoA + H+ + Acetyl Isoleucine (Chemspider Id: 9964364) | mitochondria | - | - | 24816252 Closed in the default model.
Acetylation of Leucine | acetyl-CoA + leucine -> CoA + H+ + N-Acetylleucine | mitochondria | - | - | 24816252 Closed in the default model.
MAR03208 | ATP + HCO3- + propanoyl-CoA -> ADP + H+ + methylmalonyl-CoA + Pi | mitochondria | 6.4.1.3 | PCCB and PCCA | 2740237, 6765947
MAR03213 | methylmalonyl-CoA -> (R)-methylmalonyl-CoA | mitochondria | 5.1.99.1 | MCEE | 11481338, 2862845, 3071715, 13934211, 11481338
MAR03215 | (R)-methylmalonyl-CoA -> succinyl-CoA | mitochondria | 5.4.99.2 | MMUT | 2453061, 6124211, 9285782
MAR08787 | H+ + methylmalonyl-CoA -> CO2 + propanoyl-CoA | mitochondria | 4.1.1.9 | MLYCD | -
MAR03211 | propanoyl-CoA + ubiquinone -> acrylyl-CoA + ubiquinol | mitochondria | 1.3.8.7 | ACADM | 10502673, 3597357, 4062874
MAR03796 | AMP + H+ + propanoyl-CoA -> CoA + propinol adenylate | mitochondria | 6.2.1.1, 6.2.1.17 | ACSS3 or ACSS2 or ACSS1 | 10843999, 1924964, 2009071, 2884217, 7341659 Closed in the default model.
(S)-Methylmalonyl Coenzyme A Hydrolase | H2O + methylmalonyl-CoA -> CoA + H+ + methylmalonate | mitochondria | 3.1.2.17 | - | 3071714, 6885824 Closed in the default model.
MAR03763 | CoA + H+ + methylmalonate -> (R)-methylmalonyl-CoA + H2O | mitochondria | 3.1.2.17, 1.2.1.18 | ALDH6A1 | 3071714, 6885824 Closed in the default model.
MAR03744 | AKG + valine -> 3-methyl-2-oxobutyrate + glutamate | mitochondria | 2.6.1.42 | BCAT2 | 12234469, 12504794, 8938168, 9681479, 974100
MAR03748 | 3-methyl-2-oxobutyrate + CoA + NAD+ -> CO2 + isobutyryl-CoA + NADH | mitochondria | 1.2.1.25 | BCKDHB and TMEM91 and BCKDHA | -
MAR06417 | CoA + S-(2-methylpropanoyl)-dihydrolipoamide <-> dihydrolipoamide + isobutyryl-CoA | mitochondria | 2.3.1.168 | DBT | 9665099, 2699399, 9665099, 2699399
MAR03751 | isobutyryl-CoA + ubiquinone -> methacrylyl-CoA + ubiquinol | mitochondria | 1.3.8.1, 1.3.99.12 | ACADS or ACADSB | 12855692, 6401712, 6874697, 3597357
MAR03753 | H2O + methacrylyl-CoA -> 3-hydroxyisobutyryl-CoA | mitochondria | 4.2.1.17 | HADHA and EHHADH and ECHS1 | 10671535, 12467702
MAR03755 | 3-hydroxyisobutyryl-CoA + H2O -> 3-hydroxyisobutyrate + CoA + H+ | mitochondria | 3.1.2.4 | HIBCH | 11580916, 8188708
MAR03757 | 3-hydroxyisobutyrate + NAD+ -> 2-methyl-3-oxopropanoate + H+ + NADH | mitochondria | 1.1.1.31, 1.1.1.35 | HSD17B10 or HIBADH or HADH | 10329704, 10989433, 16466957, 16794601, 6773478, 8313870, 8687463
MAR03761 | 2-methyl-3-oxopropanoate + CoA + NAD+ -> (R)-methylmalonyl-CoA + H+ + NADH | mitochondria | 1.2.1.18 | ALDH6A1 | 10989432, 2768248 Closed in the default model.
MAR03795 | 2-methyl-3-oxopropanoate + CoA + NAD+ -> CO2 + NADH + propanoyl-CoA | mitochondria | 1.2.1.27 | ALDH6A1 | 10989432, 1527093, 2768248, 8120000 Closed in the default model.
MAR08088 | 2-methyl-3-oxopropanoate + glutamate <-> AKG + L-3-amino-isobutanoate | mitochondria | 2.6.1.22 | ABAT | -
MAR03778 | AKG + isoleucine -> 2-oxo-3-methylvalerate + glutamate | mitochondria | 2.6.1.42 | BCAT2 | 12234469, 12504794, 8938168, 9681479, 974100
MAR06419 | 2-oxo-3-methylvalerate + H+ + lipoamide -> CO2 + S-(2-methylbutanoyl)-dihydrolipoamide | mitochondria | 1.2.4.4 | BCKDHB and TMEM91 and BCKDHA | 11839747, 12387880, 15576032
MAR06420 | CoA + S-(2-methylbutanoyl)-dihydrolipoamide -> 2-methylbutyryl-CoA + dihydrolipoamide | mitochondria | 2.3.1.168 | DBT | 1943690
MAR03783 | 2-methylbutyryl-CoA + ubiquinone <-> tiglyl-CoA + ubiquinol | mitochondria | 1.3.8.1, 1.3.99.12 | ACADS or ACADSB | 6401712
MAR03785 | H2O + tiglyl-CoA -> (S)-3-hydroxy-2-methylbutyryl-CoA | mitochondria | 4.2.1.17 | HADHA and EHHADH and ECHS1 | 10671535, 12467702
MAR03823 | (S)-3-hydroxy-2-methylbutyryl-CoA + NAD+ <-> 2-methylacetoacetyl-CoA + H+ + NADH | mitochondria | 1.1.1.178, 1.1.1.35 | HSD17B10 or HADH | 10329704, 7639524, 8687463
Formation of 2-Methyl-3-Hydroxy-Butyrate | (S)-3-hydroxy-2-methylbutyryl-CoA + H2O -> CoA + H+ + 2-Methyl-3-Hydroxy-Butyrate | mitochondria | - | - | 10755375, 1861461, 8487503 Closed in the default model.
MAR03780 | 2-oxo-3-methylvalerate + CoA + NAD+ -> 2-methylbutyryl-CoA + CO2 + NADH | mitochondria | 1.2.1.25 | BCKDHB and TMEM91 and BCKDHA | -
MAR03792 | 2-methyl-3-oxopropanoate + glutamate <-> AKG + D-3-amino-isobutanoate | mitochondria | 2.6.1.22, 2.6.1.40 | AGXT2 or ABAT | 5773299
MAR03765 | AKG + leucine -> 4-methyl-2-oxopentanoate + glutamate | mitochondria | 2.6.1.42, 2.6.1.6 | BCAT2 | 12234469, 12504794, 8938168, 9681479, 974100
MAR06421 | 4-methyl-2-oxopentanoate + H+ + lipoamide -> CO2 + S-(3-methylbutanoyl)-dihydrolipoamide | mitochondria | 1.2.4.4 | BCKDHB and TMEM91 and BCKDHA | 11839747, 12387880, 15576032
MAR06422 | CoA + S-(3-methylbutanoyl)-dihydrolipoamide -> dihydrolipoamide + isovaleryl-CoA | mitochondria | 2.3.1.168 | DBT | 1943690
MAR03767 | 4-methyl-2-oxopentanoate + CoA + NAD+ -> CO2 + isovaleryl-CoA + NADH | mitochondria | 1.2.1.25 | BCKDHB and TMEM91 and BCKDHA | -
MAR03759 | 2-methyl-3-oxopropanoate + H2O + NAD+ -> 2 H+ + methylmalonate + NADH | mitochondria | 1.2.1.3, 1.2.3.1 | ALDH3A2 or ALDH2 or ALDH1B1 or AOX1 or ALDH9A1 or ALDH7A1 | 10947204, 10989432, 1527093, 16683190, 8120000, 8155713, 8634152, 9787093
MAR06416 | 3-methyl-2-oxobutyrate + H+ + lipoamide -> CO2 + S-(2-methylpropanoyl)-dihydrolipoamide | mitochondria | 1.2.4.4 | BCKDHB and TMEM91 and BCKDHA | 11839747, 12387880, 15576032

Genes: HADHA, HADHB, ACAA2, PCCB, PCCA, ACADM, MCEE, MMUT, BCAT1, BCAT2, HSD17B10, HIBADH, HADH, ALDH6A1, ALDH3A2, ALDH2, ALDH1B1, ALDH9A1, ALDH7A1, DBT, BCKDHB, TMEM91, BCKDHA, ALOXE3, ALOX12B, IDO2, ABAT, MLYCD, ACADS, ACADSB, EHHADH, ECHS1, HIBCH, AOX1, IVD, MCCC1, MCCC2, AUH, AGXT2, ACSS3, ACSS2, ACSS1, LDHB, LDHA, UEVLD, LDHC, LDHAL6A, LDHAL6B